AGORA2 Bacillus cereus VD196: NAD metabolism
Organism: Bacillus cereus VD196
18 reactions and 29 genes.

reaction | equation | compartment | EC | gene rule | PMID
L-aspartate oxidase | L-aspartate + H2O + O2 → Hydrogen peroxide + Ammonium + Oxaloacetate | cytosol | 1.4.3.16 | WP_001138533.1 or IKE_RS23730 | -
L-aspartate oxidase | L-aspartate + Fumarate → H+ + Iminoaspartate + Succinate | cytosol | 1.4.3.16 | - | -
quinolinate synthase | Dihydroxyacetone phosphate + Iminoaspartate → 2 H2O + phosphate + quinolinate(2-) | cytosol | 4.1.99.- | 1053243.3.4622.peg | -
Nicotinate-Nucleotide Diphosphorylase (Carboxylating) | 2 H+ + 5-Phospho-alpha-D-ribose 1-diphosphate + quinolinate(2-) → CO2 + Nicotinate D-ribonucleotide + Diphosphate | cytosol | 2.4.2.19 | 1053243.3.4621.peg | -
Nicotinate-Nucleotide Adenylyltransferase | ATP + H+ + Nicotinate D-ribonucleotide → Deamino-NAD+ + Diphosphate | cytosol | 2.7.7.1, 2.7.7.18 | 1053243.3.4717_4.peg | -
NAD synthase (nh3) | ATP + Deamino-NAD+ + Ammonium → AMP + H+ + NAD+ + Diphosphate | cytosol | 6.3.1.5, 6.3.5.1 | 1053243.3.970.peg | -
Nicotinate-nucleotide dimethylbenzimidazole phosphoribosyltransferase | 5,6-Dimethylbenzimidazole + Nicotinate D-ribonucleotide → N1-(5-Phospho-alpha-D-ribosyl)-5,6-dimethylbenzimidazole + H+ + Nicotinate | cytosol | 2.4.2.21 | - | -
NAPRTase | H+ + Nicotinate + 5-Phospho-alpha-D-ribose 1-diphosphate → Nicotinate D-ribonucleotide + Diphosphate | cytosol | 2.4.2.11 | WP_000658370.1 or IKE_RS27680 or IKE_RS18095 or WP_000150184.1 | -
Nicotinate D-Ribonucleotide Phosphohydrolase | H2O + Nicotinate D-ribonucleotide → Nicotinate D-ribonucleoside + phosphate | cytosol | 3.1.3.-, 3.1.3.5 | IKE_RS10580 or IKE_RS25455 | -
nucleotide phosphatase | H+ + Nicotinate + alpha-D-Ribose 1-phosphate ⇌ Nicotinate D-ribonucleoside + phosphate | cytosol | 2.4.2.1 | (IKE_RS02220 or IKE_RS20685 or IKE_RS25525) or (WP_000110703.1 or WP_001078446.1) | -
Nicotinamide-D-Ribonucleotide Amidohydrolase | H2O + NMN ⇌ Ammonium + Nicotinate D-ribonucleotide | cytosol | 3.5.1.42 | WP_016124787.1 or IKE_RS08640 or IKE_RS10135 or WP_016124925.1 or IKE_RS11525 or WP_000346250.1 | -
L-aspartate oxidase | L-aspartate + O2 → Hydrogen peroxide + H+ + Iminoaspartate | cytosol | 1.4.3.16 | 1053243.3.4620.peg | -
NAD Kinase | ATP + NAD+ → ADP + H+ + NADP+ | cytosol | 2.7.1.23 | IKE_RS00945 | -
NAD kinase (dTTP) | dTTP + NAD+ → dTDP + H+ + NADP+ | cytosol | 2.7.1.23 | IKE_RS00945 | -
nicotinamide-nucleotide adenylyltransferase | ATP + H+ + NMN → NAD+ + Diphosphate | cytosol | 2.7.7.1, 2.7.7.18 | IKE_RS24545 or IKE_RS24215 | -
NMN phosphatase | ADP + H+ + NMN → ATP + N-Ribosylnicotinamide | cytosol | 3.1.3.2 | IKE_RS14455 | -
Purine-Nucleoside Phosphorylase | phosphate + N-Ribosylnicotinamide ⇌ H+ + Nicotinamide + alpha-D-Ribose 1-phosphate | cytosol | 2.4.2.-, 2.4.2.1 | (IKE_RS20685 or IKE_RS25525 or IKE_RS02220) or IKE_RS25525 or (WP_000110703.1 or WP_001078446.1) | -
nicotinamidase | H2O + Nicotinamide → Nicotinate + Ammonium | cytosol | 3.5.1.19 | IKE_RS05970 | -